SRR9205724.asm1 (Gibbons-Lab/2021_microbiome_course_data): Tyrosine, Tryptophan, and Phenylalanine Metabolism
Organism: an organism or community that the file does not name
21 reactions and 28 genes.
The model file names no subsystems; reactions are grouped by the subsystem or pathway that their identifiers have in BiGG, VMH, KEGG or MetaCyc, so a group may be only a fragment of its pathway.

- D-Erythrose 4-phosphate + H2O + Phosphoenolpyruvate → 2-Dehydro-3-deoxy-D-arabino-heptonate 7-phosphate + Phosphate in the cytosol. 3-deoxy-D-arabino-heptulosonate 7-phosphate synthetase (EC 2.5.1.54), encoded by k141_39_100.
- 2-Dehydro-3-deoxy-D-arabino-heptonate 7-phosphate → 3-Dehydroquinate + Phosphate in the cytosol. 3-dehydroquinate synthase (EC 4.2.3.4), encoded by k141_107_3 or k141_27_50.
- 3-Dehydroquinate → 3-Dehydroshikimate + H2O in the cytosol. 3-dehydroquinate dehydratase, irreversible (EC 4.2.1.10), encoded by k141_110_16 or k141_121_19 or k141_27_50.
- 3-Dehydroshikimate + H+ + NADPH ⇌ NADP+ + Shikimate in the cytosol. Shikimate dehydrogenase (EC 1.1.1.25, 1.1.1.282), encoded by k141_124_123 or k141_27_50.
- ATP + Shikimate → ADP + H+ + Shikimate 5-phosphate in the cytosol. Shikimate kinase (EC 2.7.1.71), encoded by k141_103_21 or k141_107_3 or k141_27_50.
- Phosphoenolpyruvate + Shikimate 5-phosphate ⇌ 5-O-(1-Carboxyvinyl)-3-phosphoshikimate + Phosphate in the cytosol. 3-phosphoshikimate 1-carboxyvinyltransferase (EC 2.5.1.19), encoded by k141_27_50.
- 5-O-(1-Carboxyvinyl)-3-phosphoshikimate → Chorismate + Phosphate in the cytosol. Chorismate synthase (EC 4.2.3.5), encoded by k141_130_250.
- Chorismate + L-Glutamine → Anthranilate + L-Glutamate + H+ + Pyruvate in the cytosol. Anthranilate synthase (EC 4.1.3.27), encoded by k141_15_46 or k141_15_47 or (k141_15_45 and k141_15_47) or (k141_15_46 and k141_15_47).
- Anthranilate + 5-Phospho-alpha-D-ribose 1-diphosphate → Diphosphate + N-(5-Phospho-D-ribosyl)anthranilate in the cytosol. Anthranilate phosphoribosyltransferase (EC 2.4.2.18), encoded by k141_15_45 or k141_15_46 or k141_15_47.
- N-(5-Phospho-D-ribosyl)anthranilate → 1-(2-Carboxyphenylamino)-1-deoxy-D-ribulose 5-phosphate in the cytosol. Phosphoribosylanthranilate isomerase (irreversible) (EC 5.3.1.24), encoded by k141_15_43 or k141_15_44 or k141_50_132.
- 1-(2-Carboxyphenylamino)-1-deoxy-D-ribulose 5-phosphate + H+ → C'-(3-Indolyl)-glycerol 3-phosphate + CO2 + H2O in the cytosol. Indole-3-glycerol-phosphate synthase (EC 4.1.1.48), encoded by k141_15_44 or k141_15_46.
- C'-(3-Indolyl)-glycerol 3-phosphate + L-Serine → Glyceraldehyde 3-phosphate + H2O + L-Tryptophan in the cytosol. Tryptophan synthase (indoleglycerol phosphate) (EC 4.2.1.20), encoded by k141_15_42 or k141_15_48 or (k141_124_4 and k141_15_42) or (k141_15_42 and k141_15_48) or (k141_124_4 and k141_15_42 and k141_15_48).
- H2O + L-Tryptophan ⇌ Indole + Ammonium + Pyruvate in the cytosol. Tryptophanase (L-tryptophan) (EC 4.1.99.1), encoded by k141_50_17.
- Indole + L-Serine → H2O + L-Tryptophan in the cytosol. Tryptophan synthase (indole) (EC 4.2.1.122, 4.2.1.20), encoded by k141_124_4 or k141_15_48 or (k141_15_42 and k141_15_48).
- C'-(3-Indolyl)-glycerol 3-phosphate → Glyceraldehyde 3-phosphate + Indole in the cytosol. Tryptophan synthase (indoleglycerol phosphate) (EC 4.1.2.8, 4.2.1.20), encoded by k141_15_42 or k141_15_48 or (k141_15_42 and k141_15_48).
- 2-Oxoglutarate + L-Phenylalanine ⇌ L-Glutamate + Phenylpyruvate in the cytosol. Phenylalanine transaminase (EC 2.6.1.1, 2.6.1.5, 2.6.1.57, 2.6.1.9), encoded by k141_103_39 or k141_105_73 or k141_108_32 or k141_39_101 or k141_50_33 or k141_51_11 or k141_63_11 or k141_84_62.
- 2-Oxoglutarate + L-Tyrosine ⇌ 3-(4-Hydroxyphenyl)pyruvate + L-Glutamate in the cytosol. Tyrosine transaminase (EC 2.6.1.1, 2.6.1.5, 2.6.1.57, 2.6.1.9), encoded by k141_103_39 or k141_105_73 or k141_108_32 or k141_39_101 or k141_50_33 or k141_51_11 or k141_63_11 or k141_84_62.
- 3-(4-Hydroxyphenyl)pyruvate + L-Glutamate → 2-Oxoglutarate + L-Tyrosine in the cytosol. Tyrosine transaminase  irreversible (EC 2.6.1.1, 2.6.1.5, 2.6.1.57, 2.6.1.9), encoded by k141_51_11 or k141_84_62.
- Chorismate → Prephenate in the cytosol. Chorismate mutase (EC 5.4.99.5), encoded by k141_39_100 or k141_39_102 or k141_39_99.
- NAD+ + Prephenate → 3-(4-Hydroxyphenyl)pyruvate + CO2 + NADH in the cytosol. Prephenate dehydrogenase (EC 1.3.1.12), encoded by k141_39_99.
- H+ + Prephenate → CO2 + H2O + Phenylpyruvate in the cytosol. Prephenate dehydratase (EC 4.2.1.51, 4.2.1.91), encoded by k141_39_102.

Genes: k141_15_45, k141_15_46, k141_15_47, k141_39_100, k141_39_102, k141_39_99, k141_130_250, k141_107_3, k141_27_50, k141_110_16, k141_121_19, k141_15_44, k141_103_39, k141_105_73, k141_108_32, k141_39_101, k141_50_33, k141_51_11, k141_63_11, k141_84_62, k141_15_43, k141_50_132, k141_124_123, k141_103_21, k141_50_17, k141_15_42, k141_15_48, k141_124_4